Transport reactions in Homo sapiens (part 4 of 20)
Subsystem of blankName (saracardoso/Metabolic_Models), a genome-scale metabolic model of Homo sapiens. It holds 4034 reactions and 586 genes.

- formate [extracellular] + L-lactate [cytosol] -> formate [cytosol] + L-lactate [extracellular]. MAR06038, encoded by SLC16A8 or SLC16A6 or SLC16A7 or SLC16A3 or SLC16A1 or SLC16A4 or SLC16A5. PMID 12739169. Closed in the default model.
- formate [cytosol] + propanoate [extracellular] -> formate [extracellular] + propanoate [cytosol]. MAR06037, encoded by SLC16A8 or SLC16A6 or SLC16A7 or SLC16A3 or SLC16A1 or SLC16A4 or SLC16A5. PMID 12739169. Closed in the default model.
- butyrate [cytosol] + formate [extracellular] -> butyrate [extracellular] + formate [cytosol]. MAR06039, encoded by SLC16A8 or SLC16A6 or SLC16A7 or SLC16A3 or SLC16A1 or SLC16A4 or SLC16A5. PMID 12739169. Closed in the default model.
- butyrate [extracellular] + L-lactate [cytosol] -> butyrate [cytosol] + L-lactate [extracellular]. MAR06048, encoded by SLC16A8 or SLC16A6 or SLC16A7 or SLC16A3 or SLC16A1 or SLC16A4 or SLC16A5. PMID 12739169. Closed in the default model.
- butyrate [cytosol] + propanoate [extracellular] -> butyrate [extracellular] + propanoate [cytosol]. MAR06043, encoded by SLC16A8 or SLC16A6 or SLC16A7 or SLC16A3 or SLC16A1 or SLC16A4 or SLC16A5. PMID 12739169. Closed in the default model.
- (R)-3-hydroxybutanoate [cytosol] + butyrate [extracellular] -> (R)-3-hydroxybutanoate [extracellular] + butyrate [cytosol]. MAR06052, encoded by SLC16A8 or SLC16A6 or SLC16A7 or SLC16A3 or SLC16A1 or SLC16A4 or SLC16A5. PMID 12739169. Closed in the default model.
- butyrate [cytosol] + retinoate [extracellular] -> butyrate [extracellular] + retinoate [cytosol]. MAR06051, encoded by SLC16A8 or SLC16A6 or SLC16A7 or SLC16A3 or SLC16A1 or SLC16A4 or SLC16A5. PMID 12739169. Closed in the default model.
- butyrate [extracellular] + Na+ [extracellular] -> butyrate [cytosol] + Na+ [cytosol]. Butyrate Transport by Smct1, encoded by SLC5A8. Closed in the default model.
- butyrate [cytosol] + H+ [cytosol] <-> H+ [mitochondria] + butyrate [mitochondria]. Butyrate Mitochondrial Transport via Proton Symport, Reversible, encoded by SLC16A1.
- butyrate [extracellular] + H+ [extracellular] <-> butyrate [cytosol] + H+ [cytosol]. Butyrate Transport via Proton Symport, Reversible, encoded by SLC16A1. PMID 10510291, 11827462, 12739169, 7835905, 8476015, 9508842, 9649795, 9824713.
- retinoate [cytosol] -> retinoate [endoplasmic reticulum]. MAR08722, no gene assigned.
- propanoate [cytosol] + pyruvate [extracellular] -> propanoate [extracellular] + pyruvate [cytosol]. MAR06017, encoded by SLC16A8 or SLC16A6 or SLC16A7 or SLC16A3 or SLC16A1 or SLC16A4 or SLC16A5. PMID 12739169. Closed in the default model.
- 2-hydroxybutyrate [cytosol] + propanoate [extracellular] -> 2-hydroxybutyrate [extracellular] + propanoate [cytosol]. MAR06010, encoded by SLC16A8 or SLC16A6 or SLC16A7 or SLC16A3 or SLC16A1 or SLC16A4 or SLC16A5. PMID 12739169. Closed in the default model.
- propanoate [cytosol] + retinoate [extracellular] -> propanoate [extracellular] + retinoate [cytosol]. MAR06044, encoded by SLC16A8 or SLC16A6 or SLC16A7 or SLC16A3 or SLC16A1 or SLC16A4 or SLC16A5. PMID 12739169. Closed in the default model.
- L-lactate [cytosol] + propanoate [extracellular] -> L-lactate [extracellular] + propanoate [cytosol]. MAR06042, encoded by SLC16A8 or SLC16A6 or SLC16A7 or SLC16A3 or SLC16A1 or SLC16A4 or SLC16A5. PMID 12739169. Closed in the default model.
- 2-hydroxybutyrate [cytosol] + L-lactate [extracellular] -> 2-hydroxybutyrate [extracellular] + L-lactate [cytosol]. MAR06011, encoded by SLC16A8 or SLC16A6 or SLC16A7 or SLC16A3 or SLC16A1 or SLC16A4 or SLC16A5. PMID 12739169. Closed in the default model.
- L-lactate [cytosol] + retinoate [extracellular] -> L-lactate [extracellular] + retinoate [cytosol]. MAR06049, encoded by SLC16A8 or SLC16A6 or SLC16A7 or SLC16A3 or SLC16A1 or SLC16A4 or SLC16A5. PMID 12739169. Closed in the default model.
- (R)-3-hydroxybutanoate [cytosol] + L-lactate [extracellular] -> (R)-3-hydroxybutanoate [extracellular] + L-lactate [cytosol]. MAR06050, encoded by SLC16A8 or SLC16A6 or SLC16A7 or SLC16A3 or SLC16A1 or SLC16A4 or SLC16A5. PMID 12739169. Closed in the default model.
- L-lactate [cytosol] + urate [extracellular] -> L-lactate [extracellular] + urate [cytosol]. MAR09622, encoded by SLC22A12. Closed in the default model.
- L-lactate [extracellular] + Na+ [extracellular] -> L-lactate [cytosol] + Na+ [cytosol]. MAR08515, encoded by SLC5A8. Closed in the default model.
- H+ [cytosol] + L-lactate [cytosol] <-> H+ [mitochondria] + L-lactate [mitochondria]. MAR05411, encoded by SLC16A1. PMID 12811560, 18305372.
- H+ [cytosol] + L-lactate [cytosol] <-> H+ [peroxisome] + L-lactate [peroxisome]. MAR03007, encoded by SLC16A1. PMID 12739169, 18305372.
- L-lactate [peroxisome] -> L-lactate [cytosol]. Lactate Transport, no gene assigned. PMID 17173541. Closed in the default model.
- L-lactate [cytosol] -> L-lactate [mitochondria]. Transport of L-Lactate via Diffusion, Mitochondrial (EC 2.3.1.21), encoded by AQP9. PMID 12096044, 16126913, 9733774. Closed in the default model.
- L-lactate [extracellular] + 15-Keto-Prostaglandin F2A [cytosol] <-> L-lactate [cytosol] + 15-Keto-Prostaglandin F2A [extracellular]. Transport of 15-Keto-Prostaglandin F2A, Lactate Antiport (EC 3.1.1.4), no gene assigned. PMID 11997326.
- L-lactate [extracellular] + prostaglandin J2 [cytosol] <-> L-lactate [cytosol] + prostaglandin J2 [extracellular]. Transport of Prostaglandin J2, Lactate Antiport, no gene assigned. PMID 11997326.
- L-lactate [extracellular] + prostaglandin E3 [cytosol] <-> L-lactate [cytosol] + prostaglandin E3 [extracellular]. Transport of Prostaglandin E3, Lactate Antiport, no gene assigned. PMID 11997326.
- 6-oxo-prostaglandin F1alpha [cytosol] + L-lactate [extracellular] <-> L-lactate [cytosol] + 6-oxo-prostaglandin F1alpha [extracellular]. Transport of 6-Oxo-Prostaglandin F1Alpha, Lactate Antiport, no gene assigned. PMID 11997326.
- 15-deoxy-PGD2 [cytosol] + L-lactate [extracellular] <-> L-lactate [cytosol] + 15-deoxy-PGD2 [extracellular]. Transport of 15-Deoxy-Pgd2, Antiport with Lactate, no gene assigned. PMID 11997326.
- glutathionyl-leukotriene C4 [cytosol] + HCO3- [cytosol] + prostaglandin E3 [extracellular] -> glutathionyl-leukotriene C4 [extracellular] + HCO3- [extracellular] + prostaglandin E3 [cytosol]. MAR06193, encoded by SLCO1B1. PMID 14579113, 11076396. Closed in the default model.
- prostaglandin E3 [cytosol] -> prostaglandin E3 [extracellular]. MAR06269, no gene assigned. PMID 12883891, 12856180, 11023036, 1554704, 18021224, 4553030, 793184, 8725559, 8781017, 12739169. Closed in the default model.
- HCO3- [cytosol] + prostaglandin E3 [extracellular] + S-glutathionyl-2-4-dinitrobenzene [cytosol] -> HCO3- [extracellular] + prostaglandin E3 [cytosol] + S-glutathionyl-2-4-dinitrobenzene [extracellular]. MAR06194, encoded by SLCO1B1. PMID 14579113, 11076396. Closed in the default model.
- prostaglandin E3 [nucleus] <-> prostaglandin E3 [cytosol]. Transport of Prostaglandin E3, Intracellular, no gene assigned.
- HCO3- [cytosol] + prostaglandin E3 [extracellular] + S-glutathionyl-ethacrynic acid [cytosol] -> HCO3- [extracellular] + prostaglandin E3 [cytosol] + S-glutathionyl-ethacrynic acid [extracellular]. MAR06195, encoded by SLCO1B1. PMID 14579113, 11076396. Closed in the default model.
- GSH [cytosol] + HCO3- [cytosol] + prostaglandin E3 [extracellular] -> GSH [extracellular] + HCO3- [extracellular] + prostaglandin E3 [cytosol]. MAR06234, encoded by SLCO2A1. PMID 11076394, 11076396, 14579113. Closed in the default model.
- ATP [cytosol] + H2O [cytosol] + urate [cytosol] -> ADP [cytosol] + H+ [cytosol] + Pi [cytosol] + urate [extracellular]. MAR05446, encoded by ABCC4. PMID 16586096.
- urate [extracellular] -> urate [cytosol]. MAR09198, encoded by SLC2A9.
- propanoate [cytosol] -> propanoate [mitochondria]. Propionate Transport, Diffusion, no gene assigned. PMID 8135845. Closed in the default model.
- (R)-3-hydroxybutanoate [cytosol] + propanoate [extracellular] -> (R)-3-hydroxybutanoate [extracellular] + propanoate [cytosol]. MAR06045, encoded by SLC16A8 or SLC16A6 or SLC16A7 or SLC16A3 or SLC16A1 or SLC16A4 or SLC16A5. PMID 12739169. Closed in the default model.
- propanoate [extracellular] -> propanoate [cytosol]. Propionate Transport, Diffusion, no gene assigned. PMID 8135845. Closed in the default model.
- Na+ [extracellular] + propanoate [extracellular] -> Na+ [cytosol] + propanoate [cytosol]. Propionate Transport by Smct1, encoded by SLC5A8. Closed in the default model.
- pyruvate [cytosol] + retinoate [extracellular] -> pyruvate [extracellular] + retinoate [cytosol]. MAR06020, encoded by SLC16A8 or SLC16A6 or SLC16A7 or SLC16A3 or SLC16A1 or SLC16A4 or SLC16A5. PMID 12739169. Closed in the default model.
- H+ [extracellular] + pyruvate [extracellular] -> H+ [cytosol] + pyruvate [cytosol]. MAR04928, encoded by SLC16A8 or SLC16A6 or SLC16A7 or SLC16A3 or SLC16A1 or SLC16A4 or SLC16A5. PMID 12739169, 18305372. Closed in the default model.
- H+ [cytosol] + pyruvate [cytosol] -> H+ [mitochondria] + pyruvate [mitochondria]. MAR04926, encoded by MPC1 or MPC2 or MPC1L. PMID 12739169, 18305372.
- acetoacetate [cytosol] + pyruvate [mitochondria] -> acetoacetate [mitochondria] + pyruvate [cytosol]. MAR05426, no gene assigned. Closed in the default model.
- H+ [cytosol] + pyruvate [cytosol] <-> H+ [peroxisome] + pyruvate [peroxisome]. MAR04930, encoded by SLC16A8 or SLC16A6 or SLC16A7 or SLC16A3 or SLC16A1 or SLC16A4 or SLC16A5. PMID 12739169, 18305372.
- Na+ [extracellular] + pyruvate [extracellular] -> Na+ [cytosol] + pyruvate [cytosol]. Pyruvate Transport by Smct1, encoded by SLC5A8. Closed in the default model.
- formate [cytosol] + retinoate [extracellular] -> formate [extracellular] + retinoate [cytosol]. MAR06040, encoded by SLC16A8 or SLC16A6 or SLC16A7 or SLC16A3 or SLC16A1 or SLC16A4 or SLC16A5. PMID 12739169. Closed in the default model.
- (R)-3-hydroxybutanoate [cytosol] + formate [extracellular] -> (R)-3-hydroxybutanoate [extracellular] + formate [cytosol]. MAR06041, encoded by SLC16A8 or SLC16A6 or SLC16A7 or SLC16A3 or SLC16A1 or SLC16A4 or SLC16A5. PMID 12739169. Closed in the default model.
- chloride [extracellular] + 2 formate [cytosol] -> chloride [cytosol] + 2 formate [extracellular]. MAR06529, encoded by SLC26A4.
- 2 chloride [extracellular] + formate [cytosol] -> 2 chloride [cytosol] + formate [extracellular]. MAR08670, encoded by SLC26A6.
- formate [cytosol] <-> formate [mitochondria]. MAR04944, encoded by SLC19A1. PMID 11300510, 16171773, 18288723, 3768436, 911815.
- formate [cytosol] <-> formate [nucleus]. MAR08871, no gene assigned.
- formate [cytosol] <-> formate [endoplasmic reticulum]. MAR04942, encoded by SLC19A1. PMID 11300510, 16171773, 18288723, 3768436, 911815.
- HCO3- [cytosol] + prostaglandin A2 [extracellular] + S-glutathionyl-2-4-dinitrobenzene [cytosol] -> HCO3- [extracellular] + prostaglandin A2 [cytosol] + S-glutathionyl-2-4-dinitrobenzene [extracellular]. MAR06167, encoded by SLCO1B1. PMID 14579113, 11076396. Closed in the default model.
- HCO3- [cytosol] + prostaglandin A2 [extracellular] + S-glutathionyl-ethacrynic acid [cytosol] -> HCO3- [extracellular] + prostaglandin A2 [cytosol] + S-glutathionyl-ethacrynic acid [extracellular]. MAR06168, encoded by SLCO1B1. PMID 14579113, 11076396. Closed in the default model.
- GSH [cytosol] + HCO3- [cytosol] + prostaglandin B1 [extracellular] -> GSH [extracellular] + HCO3- [extracellular] + prostaglandin B1 [cytosol]. MAR06226, encoded by SLCO2A1. PMID 11076394, 11076396, 14579113. Closed in the default model.
- prostaglandin B1 [cytosol] -> prostaglandin B1 [extracellular]. MAR06261, encoded by SLC22A10. PMID 12883891, 12856180, 11023036, 1554704, 18021224, 4553030, 793184, 8725559, 8781017, 12739169. Closed in the default model.
- glutathionyl-leukotriene C4 [cytosol] + HCO3- [cytosol] + prostaglandin B1 [extracellular] -> glutathionyl-leukotriene C4 [extracellular] + HCO3- [extracellular] + prostaglandin B1 [cytosol]. MAR06169, encoded by SLCO1B1. PMID 14579113, 11076396. Closed in the default model.
- HCO3- [cytosol] + prostaglandin B1 [extracellular] + S-glutathionyl-2-4-dinitrobenzene [cytosol] -> HCO3- [extracellular] + prostaglandin B1 [cytosol] + S-glutathionyl-2-4-dinitrobenzene [extracellular]. MAR06170, encoded by SLCO1B1. PMID 14579113, 11076396. Closed in the default model.
- HCO3- [cytosol] + prostaglandin B1 [extracellular] + S-glutathionyl-ethacrynic acid [cytosol] -> HCO3- [extracellular] + prostaglandin B1 [cytosol] + S-glutathionyl-ethacrynic acid [extracellular]. MAR06171, encoded by SLCO1B1. PMID 14579113, 11076396. Closed in the default model.
- GSH [cytosol] + HCO3- [cytosol] + prostaglandin C1 [extracellular] -> GSH [extracellular] + HCO3- [extracellular] + prostaglandin C1 [cytosol]. MAR06228, encoded by SLCO2A1. PMID 11076394, 11076396, 14579113. Closed in the default model.
- prostaglandin C1 [cytosol] -> prostaglandin C1 [extracellular]. MAR06263, encoded by SLC22A10. PMID 12883891, 12856180, 11023036, 1554704, 18021224, 4553030, 793184, 8725559, 8781017, 12739169. Closed in the default model.
- glutathionyl-leukotriene C4 [cytosol] + HCO3- [cytosol] + prostaglandin C1 [extracellular] -> glutathionyl-leukotriene C4 [extracellular] + HCO3- [extracellular] + prostaglandin C1 [cytosol]. MAR06175, encoded by SLCO1B1. PMID 14579113, 11076396. Closed in the default model.
- HCO3- [cytosol] + prostaglandin C1 [extracellular] + S-glutathionyl-2-4-dinitrobenzene [cytosol] -> HCO3- [extracellular] + prostaglandin C1 [cytosol] + S-glutathionyl-2-4-dinitrobenzene [extracellular]. MAR06176, encoded by SLCO1B1. PMID 14579113, 11076396. Closed in the default model.
- HCO3- [cytosol] + prostaglandin C1 [extracellular] + S-glutathionyl-ethacrynic acid [cytosol] -> HCO3- [extracellular] + prostaglandin C1 [cytosol] + S-glutathionyl-ethacrynic acid [extracellular]. MAR06177, encoded by SLCO1B1. PMID 14579113, 11076396. Closed in the default model.
- GSH [cytosol] + HCO3- [cytosol] + prostaglandin C2 [extracellular] -> GSH [extracellular] + HCO3- [extracellular] + prostaglandin C2 [cytosol]. MAR06229, encoded by SLCO2A1. PMID 11076394, 11076396, 14579113. Closed in the default model.
- prostaglandin C2 [cytosol] -> prostaglandin C2 [extracellular]. MAR06264, encoded by SLC22A10. PMID 12883891, 12856180, 11023036, 1554704, 18021224, 4553030, 793184, 8725559, 8781017, 12739169. Closed in the default model.
- glutathionyl-leukotriene C4 [cytosol] + HCO3- [cytosol] + prostaglandin C2 [extracellular] -> glutathionyl-leukotriene C4 [extracellular] + HCO3- [extracellular] + prostaglandin C2 [cytosol]. MAR06178, encoded by SLCO1B1. PMID 14579113, 11076396. Closed in the default model.
- HCO3- [cytosol] + prostaglandin C2 [extracellular] + S-glutathionyl-2-4-dinitrobenzene [cytosol] -> HCO3- [extracellular] + prostaglandin C2 [cytosol] + S-glutathionyl-2-4-dinitrobenzene [extracellular]. MAR06179, encoded by SLCO1B1. PMID 14579113, 11076396. Closed in the default model.
- HCO3- [cytosol] + prostaglandin C2 [extracellular] + S-glutathionyl-ethacrynic acid [cytosol] -> HCO3- [extracellular] + prostaglandin C2 [cytosol] + S-glutathionyl-ethacrynic acid [extracellular]. MAR06180, encoded by SLCO1B1. PMID 14579113, 11076396. Closed in the default model.
- GSH [cytosol] + HCO3- [cytosol] + prostaglandin D1 [extracellular] -> GSH [extracellular] + HCO3- [extracellular] + prostaglandin D1 [cytosol]. MAR06230, encoded by SLCO2A1. PMID 11076394, 11076396, 14579113. Closed in the default model.
- prostaglandin D1 [cytosol] -> prostaglandin D1 [extracellular]. MAR06265, encoded by SLC22A10. PMID 12883891, 12856180, 11023036, 1554704, 18021224, 4553030, 793184, 8725559, 8781017, 12739169. Closed in the default model.
- glutathionyl-leukotriene C4 [cytosol] + HCO3- [cytosol] + prostaglandin D1 [extracellular] -> glutathionyl-leukotriene C4 [extracellular] + HCO3- [extracellular] + prostaglandin D1 [cytosol]. MAR06181, encoded by SLCO1B1. PMID 14579113, 11076396. Closed in the default model.
- HCO3- [cytosol] + prostaglandin D1 [extracellular] + S-glutathionyl-2-4-dinitrobenzene [cytosol] -> HCO3- [extracellular] + prostaglandin D1 [cytosol] + S-glutathionyl-2-4-dinitrobenzene [extracellular]. MAR06182, encoded by SLCO1B1. PMID 14579113, 11076396. Closed in the default model.
- HCO3- [cytosol] + prostaglandin D1 [extracellular] + S-glutathionyl-ethacrynic acid [cytosol] -> HCO3- [extracellular] + prostaglandin D1 [cytosol] + S-glutathionyl-ethacrynic acid [extracellular]. MAR06183, encoded by SLCO1B1. PMID 14579113, 11076396. Closed in the default model.
- GSH [cytosol] + HCO3- [cytosol] + prostaglandin D3 [extracellular] -> GSH [extracellular] + HCO3- [extracellular] + prostaglandin D3 [cytosol]. MAR06232, encoded by SLCO2A1. PMID 11076394, 11076396, 14579113. Closed in the default model.
- prostaglandin D3 [cytosol] -> prostaglandin D3 [extracellular]. MAR06267, encoded by SLC22A10. PMID 12883891, 12856180, 11023036, 1554704, 18021224, 4553030, 793184, 8725559, 8781017, 12739169. Closed in the default model.
- glutathionyl-leukotriene C4 [cytosol] + HCO3- [cytosol] + prostaglandin D3 [extracellular] -> glutathionyl-leukotriene C4 [extracellular] + HCO3- [extracellular] + prostaglandin D3 [cytosol]. MAR06187, encoded by SLCO1B1. PMID 14579113, 11076396. Closed in the default model.
- HCO3- [cytosol] + prostaglandin D3 [extracellular] + S-glutathionyl-2-4-dinitrobenzene [cytosol] -> HCO3- [extracellular] + prostaglandin D3 [cytosol] + S-glutathionyl-2-4-dinitrobenzene [extracellular]. MAR06188, encoded by SLCO1B1. PMID 14579113, 11076396. Closed in the default model.
- HCO3- [cytosol] + prostaglandin D3 [extracellular] + S-glutathionyl-ethacrynic acid [cytosol] -> HCO3- [extracellular] + prostaglandin D3 [cytosol] + S-glutathionyl-ethacrynic acid [extracellular]. MAR06189, encoded by SLCO1B1. PMID 14579113, 11076396. Closed in the default model.
- GSH [cytosol] + HCO3- [cytosol] + prostaglandin E1 [extracellular] -> GSH [extracellular] + HCO3- [extracellular] + prostaglandin E1 [cytosol]. MAR06233, encoded by SLCO2A1. PMID 11076394, 11076396, 14579113. Closed in the default model.
- ATP [cytosol] + H2O [cytosol] + prostaglandin E1 [cytosol] -> ADP [cytosol] + H+ [cytosol] + Pi [cytosol] + prostaglandin E1 [extracellular]. MAR08934, encoded by ABCC4.
- glutathionyl-leukotriene C4 [cytosol] + HCO3- [cytosol] + prostaglandin E1 [extracellular] -> glutathionyl-leukotriene C4 [extracellular] + HCO3- [extracellular] + prostaglandin E1 [cytosol]. MAR06190, encoded by SLCO1B1. PMID 14579113, 11076396. Closed in the default model.
- HCO3- [cytosol] + prostaglandin E1 [extracellular] + S-glutathionyl-2-4-dinitrobenzene [cytosol] -> HCO3- [extracellular] + prostaglandin E1 [cytosol] + S-glutathionyl-2-4-dinitrobenzene [extracellular]. MAR06191, encoded by SLCO1B1. PMID 14579113, 11076396. Closed in the default model.
- HCO3- [cytosol] + prostaglandin E1 [extracellular] + S-glutathionyl-ethacrynic acid [cytosol] -> HCO3- [extracellular] + prostaglandin E1 [cytosol] + S-glutathionyl-ethacrynic acid [extracellular]. MAR06192, encoded by SLCO1B1. PMID 14579113, 11076396. Closed in the default model.
- prostaglandin E1 [extracellular] -> prostaglandin E1 [cytosol]. MAR06268, encoded by SLCO2A1 or SLCO3A1. PMID 12883891, 12856180, 11023036, 1554704, 18021224, 4553030, 793184, 8725559, 8781017, 12739169. Closed in the default model.
- HCO3- [cytosol] + prostaglandin E1 [extracellular] -> HCO3- [extracellular] + prostaglandin E1 [cytosol]. MAR08933, encoded by SLCO2A1. Closed in the default model.
- GSH [cytosol] + HCO3- [cytosol] + prostaglandin F2beta [extracellular] -> GSH [extracellular] + HCO3- [extracellular] + prostaglandin F2beta [cytosol]. MAR06237, encoded by SLCO2A1. PMID 11076394, 11076396, 14579113. Closed in the default model.
- prostaglandin F2beta [cytosol] -> prostaglandin F2beta [extracellular]. MAR06271, encoded by SLC22A10. PMID 12883891, 12856180, 11023036, 1554704, 18021224, 4553030, 793184, 8725559, 8781017, 12739169. Closed in the default model.
- glutathionyl-leukotriene C4 [cytosol] + HCO3- [cytosol] + prostaglandin F2beta [extracellular] -> glutathionyl-leukotriene C4 [extracellular] + HCO3- [extracellular] + prostaglandin F2beta [cytosol]. MAR06202, encoded by SLCO1B1. PMID 14579113, 11076396. Closed in the default model.
- HCO3- [cytosol] + prostaglandin F2beta [extracellular] + S-glutathionyl-2-4-dinitrobenzene [cytosol] -> HCO3- [extracellular] + prostaglandin F2beta [cytosol] + S-glutathionyl-2-4-dinitrobenzene [extracellular]. MAR06203, encoded by SLCO1B1. PMID 14579113, 11076396. Closed in the default model.
- HCO3- [cytosol] + prostaglandin F2beta [extracellular] + S-glutathionyl-ethacrynic acid [cytosol] -> HCO3- [extracellular] + prostaglandin F2beta [cytosol] + S-glutathionyl-ethacrynic acid [extracellular]. MAR06204, encoded by SLCO1B1. PMID 14579113, 11076396. Closed in the default model.
- GSH [cytosol] + HCO3- [cytosol] + prostaglandin G2 [extracellular] -> GSH [extracellular] + HCO3- [extracellular] + prostaglandin G2 [cytosol]. MAR06238, encoded by SLCO2A1. PMID 11076394, 11076396, 14579113. Closed in the default model.
- prostaglandin G2 [cytosol] -> prostaglandin G2 [extracellular]. MAR06272, encoded by SLC22A10. PMID 12883891, 12856180, 11023036, 1554704, 18021224, 4553030, 793184, 8725559, 8781017, 12739169. Closed in the default model.
- glutathionyl-leukotriene C4 [cytosol] + HCO3- [cytosol] + prostaglandin G2 [extracellular] -> glutathionyl-leukotriene C4 [extracellular] + HCO3- [extracellular] + prostaglandin G2 [cytosol]. MAR06205, encoded by SLCO1B1. PMID 14579113, 11076396. Closed in the default model.
- prostaglandin G2 [cytosol] -> prostaglandin G2 [endoplasmic reticulum]. MAR01306, no gene assigned. Closed in the default model.
- HCO3- [cytosol] + prostaglandin G2 [extracellular] + S-glutathionyl-2-4-dinitrobenzene [cytosol] -> HCO3- [extracellular] + prostaglandin G2 [cytosol] + S-glutathionyl-2-4-dinitrobenzene [extracellular]. MAR06206, encoded by SLCO1B1. PMID 14579113, 11076396. Closed in the default model.
- HCO3- [cytosol] + prostaglandin G2 [extracellular] + S-glutathionyl-ethacrynic acid [cytosol] -> HCO3- [extracellular] + prostaglandin G2 [cytosol] + S-glutathionyl-ethacrynic acid [extracellular]. MAR06207, encoded by SLCO1B1. PMID 14579113, 11076396. Closed in the default model.
- GSH [cytosol] + HCO3- [cytosol] + prostaglandin H2 [extracellular] -> GSH [extracellular] + HCO3- [extracellular] + prostaglandin H2 [cytosol]. MAR06239, encoded by SLCO2A1. PMID 11076394, 11076396, 14579113. Closed in the default model.
- prostaglandin H2 [cytosol] -> prostaglandin H2 [extracellular]. MAR06273, encoded by SLC22A10. PMID 12883891, 12856180, 11023036, 1554704, 18021224, 4553030, 793184, 8725559, 8781017, 12739169. Closed in the default model.
- glutathionyl-leukotriene C4 [cytosol] + HCO3- [cytosol] + prostaglandin H2 [extracellular] -> glutathionyl-leukotriene C4 [extracellular] + HCO3- [extracellular] + prostaglandin H2 [cytosol]. MAR06208, encoded by SLCO1B1. PMID 14579113, 11076396. Closed in the default model.
- prostaglandin H2 [cytosol] <-> prostaglandin H2 [endoplasmic reticulum]. MAR01311, no gene assigned.
- HCO3- [cytosol] + prostaglandin H2 [extracellular] + S-glutathionyl-2-4-dinitrobenzene [cytosol] -> HCO3- [extracellular] + prostaglandin H2 [cytosol] + S-glutathionyl-2-4-dinitrobenzene [extracellular]. MAR06209, encoded by SLCO1B1. PMID 14579113, 11076396. Closed in the default model.
- HCO3- [cytosol] + prostaglandin H2 [extracellular] + S-glutathionyl-ethacrynic acid [cytosol] -> HCO3- [extracellular] + prostaglandin H2 [cytosol] + S-glutathionyl-ethacrynic acid [extracellular]. MAR06210, encoded by SLCO1B1. PMID 14579113, 11076396. Closed in the default model.
- HCO3- [cytosol] + prostaglandin H2 [extracellular] -> HCO3- [extracellular] + prostaglandin H2 [cytosol]. MAR08936, encoded by SLCO2A1. Closed in the default model.
- GSH [cytosol] + HCO3- [cytosol] + prostaglandin I2 [extracellular] -> GSH [extracellular] + HCO3- [extracellular] + prostaglandin I2 [cytosol]. MAR06240, encoded by SLCO2A1. PMID 11076394, 11076396, 14579113. Closed in the default model.
- prostaglandin I2 [cytosol] -> prostaglandin I2 [extracellular]. MAR06274, encoded by SLC22A10. PMID 12883891, 12856180, 11023036, 1554704, 18021224, 4553030, 793184, 8725559, 8781017, 12739169. Closed in the default model.
- glutathionyl-leukotriene C4 [cytosol] + HCO3- [cytosol] + prostaglandin I2 [extracellular] -> glutathionyl-leukotriene C4 [extracellular] + HCO3- [extracellular] + prostaglandin I2 [cytosol]. MAR06211, encoded by SLCO1B1. PMID 14579113, 11076396. Closed in the default model.
- prostaglandin I2 [cytosol] -> prostaglandin I2 [endoplasmic reticulum]. MAR01309, no gene assigned. Closed in the default model.
- prostaglandin I2 -> 15-Keto-Prostaglandin F2A in the cytosol. Formation of Prostaglandin I2, no gene assigned. PMID 21962087. Closed in the default model.
- HCO3- [cytosol] + prostaglandin I2 [extracellular] + S-glutathionyl-2-4-dinitrobenzene [cytosol] -> HCO3- [extracellular] + prostaglandin I2 [cytosol] + S-glutathionyl-2-4-dinitrobenzene [extracellular]. MAR06212, encoded by SLCO1B1. PMID 14579113, 11076396. Closed in the default model.
- HCO3- [cytosol] + prostaglandin I2 [extracellular] + S-glutathionyl-ethacrynic acid [cytosol] -> HCO3- [extracellular] + prostaglandin I2 [cytosol] + S-glutathionyl-ethacrynic acid [extracellular]. MAR06213, encoded by SLCO1B1. PMID 14579113, 11076396. Closed in the default model.
- HCO3- [cytosol] + prostaglandin I2 [extracellular] -> HCO3- [extracellular] + prostaglandin I2 [cytosol]. MAR08937, no gene assigned. Closed in the default model.
- GSH [cytosol] + Pi [mitochondria] -> GSH [mitochondria] + Pi [cytosol]. MAR04940, encoded by SLC25A10. PMID 15845418, 16600197, 9639574.
- GSH [cytosol] -> GSH [peroxisome]. MAR09014, no gene assigned.
- GSH [cytosol] <-> GSH [endoplasmic reticulum]. MAR01035, no gene assigned.
- GSH [cytosol] -> GSH [extracellular]. Utilized Transport (EC 1.8.1.9), no gene assigned. PMID 15845416. Closed in the default model.
- GSH [cytosol] + HCO3- [cytosol] + 10-HETE [extracellular] -> 10-HETE [cytosol] + GSH [extracellular] + HCO3- [extracellular]. Resistance-Nodulation-Cell Division (Rnd) Tcdb:2.A.60.1.2, encoded by SLCO2A1. PMID 11076394, 11076396, 14579113. Closed in the default model.
- 10-HETE [cytosol] + ATP [cytosol] + H2O [cytosol] -> ADP [cytosol] + H+ [cytosol] + Pi [cytosol] + 10-HETE [extracellular]. Transport of W-Hydroxyl Arachidonic Acid, Active Transport, no gene assigned. PMID 24653705, 9831619, 5555776, 23104810. Closed in the default model.
- glutathionyl-leukotriene C4 [cytosol] + HCO3- [cytosol] + 10-HETE [extracellular] -> 10-HETE [cytosol] + glutathionyl-leukotriene C4 [extracellular] + HCO3- [extracellular]. Resistance-Nodulation-Cell Division (Rnd) Tcdb:2.A.60.1.5, encoded by SLCO1B1. PMID 11076396, 14579113. Closed in the default model.
- 10-HETE [cytosol] <-> 10-HETE [extracellular]. Transport of W-Hydroxyl Arachidonic Acid, Diffusion, no gene assigned.
- HCO3- [cytosol] + S-glutathionyl-2-4-dinitrobenzene [cytosol] + 10-HETE [extracellular] -> 10-HETE [cytosol] + HCO3- [extracellular] + S-glutathionyl-2-4-dinitrobenzene [extracellular]. Resistance-Nodulation-Cell Division (Rnd) Tcdb:2.A.60.1.5, encoded by SLCO1B1. PMID 11076396, 14579113. Closed in the default model.
- HCO3- [cytosol] + S-glutathionyl-ethacrynic acid [cytosol] + 10-HETE [extracellular] -> 10-HETE [cytosol] + HCO3- [extracellular] + S-glutathionyl-ethacrynic acid [extracellular]. Resistance-Nodulation-Cell Division (Rnd) Tcdb:2.A.60.1.5, encoded by SLCO1B1. PMID 11076396, 14579113. Closed in the default model.
- 10-HETE [extracellular] -> 10-HETE [cytosol]. Organic Anion Transporter 5 Utilized Transport, encoded by SLC22A10. PMID 11023036, 12739169, 12856180, 12883891, 1554704, 18021224, 4553030, 793184, 8725559, 8781017. Closed in the default model.
- LTD4 [cytosol] -> LTD4 [extracellular]. MAR06251, no gene assigned. PMID 12883891, 12856180, 11023036, 1554704, 18021224, 4553030, 793184, 8725559, 8781017, 12739169. Closed in the default model.
- glutathionyl-leukotriene C4 [cytosol] + HCO3- [cytosol] + LTD4 [extracellular] -> glutathionyl-leukotriene C4 [extracellular] + HCO3- [extracellular] + LTD4 [cytosol]. MAR06139, encoded by SLCO1B1. PMID 14579113, 11076396. Closed in the default model.
- LTD4 [cytosol] <-> LTD4 [endoplasmic reticulum]. MAR08553, no gene assigned.
- HCO3- [cytosol] + LTD4 [extracellular] + S-glutathionyl-2-4-dinitrobenzene [cytosol] -> HCO3- [extracellular] + LTD4 [cytosol] + S-glutathionyl-2-4-dinitrobenzene [extracellular]. MAR06140, encoded by SLCO1B1. PMID 14579113, 11076396. Closed in the default model.
- HCO3- [cytosol] + LTD4 [extracellular] + S-glutathionyl-ethacrynic acid [cytosol] -> HCO3- [extracellular] + LTD4 [cytosol] + S-glutathionyl-ethacrynic acid [extracellular]. MAR06141, encoded by SLCO1B1. PMID 14579113, 11076396. Closed in the default model.
- taurocholate [peroxisome] <-> taurocholate [cytosol]. Bile Acid Intracellular Transport (EC 3.2.1.26), no gene assigned.
- dehydroepiandrosterone sulfate [extracellular] + HCO3- [cytosol] + S-glutathionyl-2-4-dinitrobenzene [cytosol] -> dehydroepiandrosterone sulfate [cytosol] + HCO3- [extracellular] + S-glutathionyl-2-4-dinitrobenzene [extracellular]. MAR06134, encoded by SLCO1B1. PMID 14579113, 11076396. Closed in the default model.
- dehydroepiandrosterone sulfate [extracellular] -> dehydroepiandrosterone sulfate [cytosol]. MAR06249, encoded by ABCC11 or SLCO2B1. PMID 12883891, 12856180, 11023036, 1554704, 18021224, 4553030, 793184, 8725559, 8781017, 12739169.
- dehydroepiandrosterone sulfate [extracellular] + HCO3- [cytosol] -> dehydroepiandrosterone sulfate [cytosol] + HCO3- [extracellular]. MAR08847, encoded by SLCO1A2 or SLCO1B3 or SLCO1B1 or SLCO2B1.
- ATP [cytosol] + glutathionyl-leukotriene C4 [cytosol] + H2O [cytosol] -> ADP [cytosol] + glutathionyl-leukotriene C4 [extracellular] + H+ [cytosol] + Pi [cytosol]. MAR05443, encoded by ABCC5.
- bilirubin [extracellular] + glutathionyl-leukotriene C4 [cytosol] + HCO3- [cytosol] -> bilirubin [cytosol] + glutathionyl-leukotriene C4 [extracellular] + HCO3- [extracellular]. MAR06108, encoded by SLCO1A2 and SLCO1B3. PMID 14579113, 11076396. Closed in the default model.
- arachidonate [extracellular] + glutathionyl-leukotriene C4 [cytosol] + HCO3- [cytosol] -> arachidonate [cytosol] + glutathionyl-leukotriene C4 [extracellular] + HCO3- [extracellular]. MAR06123, encoded by SLCO1B1. PMID 14579113, 11076396. Closed in the default model.
- estrone 3-sulfate [extracellular] + glutathionyl-leukotriene C4 [cytosol] + HCO3- [cytosol] -> estrone 3-sulfate [cytosol] + glutathionyl-leukotriene C4 [extracellular] + HCO3- [extracellular]. MAR06130, encoded by SLCO1B1. PMID 14579113, 11076396. Closed in the default model.
- glutathionyl-leukotriene C4 [cytosol] + HCO3- [cytosol] + prostaglandin D2 [extracellular] -> glutathionyl-leukotriene C4 [extracellular] + HCO3- [extracellular] + prostaglandin D2 [cytosol]. MAR06184, encoded by SLCO1B1. PMID 14579113, 11076396. Closed in the default model.
- glutathionyl-leukotriene C4 [cytosol] + HCO3- [cytosol] + prostaglandin F2alpha [extracellular] -> glutathionyl-leukotriene C4 [extracellular] + HCO3- [extracellular] + prostaglandin F2alpha [cytosol]. MAR06199, encoded by SLCO1B1. PMID 14579113, 11076396. Closed in the default model.
- glutathionyl-leukotriene C4 [cytosol] + HCO3- [cytosol] + Chenodeoxycholate [extracellular] -> glutathionyl-leukotriene C4 [extracellular] + HCO3- [extracellular] + Chenodeoxycholate [cytosol]. Resistance-Nodulation-Cell Division (Rnd) Tcdb:2.A.60.1.14, encoded by SLCO1A2. PMID 11076394, 11076396, 14579113. Closed in the default model.
- ATP [cytosol] + H2O [cytosol] + Chenodeoxycholate [cytosol] -> ADP [cytosol] + H+ [cytosol] + Pi [cytosol] + Chenodeoxycholate [extracellular]. ATP-Binding Cassette (ABC) Tcdb:3.A.1.208.2, encoded by ABCC2. PMID 14716480, 15209530, 15297262. Closed in the default model.
- 2 Na+ [extracellular] + Chenodeoxycholate [extracellular] -> 2 Na+ [cytosol] + Chenodeoxycholate [cytosol]. Glycoside-Pentoside-Hexuronide (Gph):Cation Symporter Tcdb:2.A.28.1.1, encoded by SLC10A1. PMID 11076396, 11819755, 17404808, 6384004. Closed in the default model.
- Chenodeoxycholate [cytosol] -> Chenodeoxycholate [endoplasmic reticulum]. Facilitated Diffusion, no gene assigned. PMID 15975683. Closed in the default model.
- PAPS + Chenodeoxycholate -> H+ + PAP + sulfochenodeoxycholate in the cytosol. Formation of Sulfochenodeoxycholate, encoded by SULT2A1. PMID 19131563, 16949895.
- HCO3- [cytosol] + S-glutathionyl-2-4-dinitrobenzene [cytosol] + Chenodeoxycholate [extracellular] -> HCO3- [extracellular] + S-glutathionyl-2-4-dinitrobenzene [extracellular] + Chenodeoxycholate [cytosol]. Resistance-Nodulation-Cell Division (Rnd) Tcdb:2.A.60.1.14, encoded by SLCO1A2. PMID 11076394, 11076396, 14579113. Closed in the default model.
- HCO3- [cytosol] + S-glutathionyl-ethacrynic acid [cytosol] + Chenodeoxycholate [extracellular] -> HCO3- [extracellular] + S-glutathionyl-ethacrynic acid [extracellular] + Chenodeoxycholate [cytosol]. Resistance-Nodulation-Cell Division (Rnd) Tcdb:2.A.60.1.14, encoded by SLCO1A2. PMID 11076394, 11076396, 14579113.
- estrone 3-sulfate [extracellular] + HCO3- [cytosol] + S-glutathionyl-2-4-dinitrobenzene [cytosol] -> estrone 3-sulfate [cytosol] + HCO3- [extracellular] + S-glutathionyl-2-4-dinitrobenzene [extracellular]. MAR06131, encoded by SLCO1B1. PMID 14579113, 11076396. Closed in the default model.
- estrone 3-sulfate [extracellular] + HCO3- [cytosol] + S-glutathionyl-ethacrynic acid [cytosol] -> estrone 3-sulfate [cytosol] + HCO3- [extracellular] + S-glutathionyl-ethacrynic acid [extracellular]. MAR06132, encoded by SLCO1B1. PMID 14579113, 11076396. Closed in the default model.
- estrone 3-sulfate [extracellular] -> estrone 3-sulfate [cytosol]. MAR06248, encoded by SLCO2B1. PMID 12883891, 12856180, 11023036, 1554704, 18021224, 4553030, 793184, 8725559, 8781017, 12739169.
- estrone 3-sulfate [extracellular] + 2 Na+ [extracellular] -> estrone 3-sulfate [cytosol] + 2 Na+ [cytosol]. MAR07946, encoded by SLC10A1 or SLC10A2. Closed in the default model.
- ATP [cytosol] + estrone 3-sulfate [extracellular] + H2O [cytosol] -> ADP [cytosol] + estrone 3-sulfate [cytosol] + H+ [cytosol] + Pi [cytosol]. Estrone-Sulphate Transport by ABCa8, encoded by ABCA8.
- 2-hydroxybutyrate [cytosol] + retinoate [extracellular] -> 2-hydroxybutyrate [extracellular] + retinoate [cytosol]. MAR06013, encoded by SLC16A8 or SLC16A6 or SLC16A7 or SLC16A3 or SLC16A1 or SLC16A4 or SLC16A5. PMID 12739169. Closed in the default model.
- acetoacetate [cytosol] + H+ [cytosol] -> acetoacetate [mitochondria] + H+ [mitochondria]. MAR04977, encoded by SLC16A1. PMID 12739169, 18305372.
- acetoacetate [cytosol] <-> acetoacetate [peroxisome]. Acetoacetate Intracellular Transport Unknown Mechanism (EC 2.3.1.16), no gene assigned.
- (R)-3-hydroxybutanoate [cytosol] + retinoate [extracellular] -> (R)-3-hydroxybutanoate [extracellular] + retinoate [cytosol]. MAR06053, encoded by SLC16A8 or SLC16A6 or SLC16A7 or SLC16A3 or SLC16A1 or SLC16A4 or SLC16A5. PMID 12739169. Closed in the default model.
- acetate [cytosol] <-> acetate [mitochondria]. MAR05292, encoded by SLC16A12 or SLC16A9 or SLC16A13. PMID 11004451, 911815.
- acetate [peroxisome] <-> acetate [cytosol]. MAR09679, no gene assigned.
- acetate [cytosol] <-> acetate [Golgi apparatus]. MAR08496, encoded by SLC16A12 or SLC16A9 or SLC16A13.
- acetate [cytosol] + H+ [cytosol] -> acetate [mitochondria] + H+ [mitochondria]. Acetate Mitochondrial Transport via Proton Symport (EC 2.1.1.4), no gene assigned. PMID 10198029, 15755952. Closed in the default model.
- (R)-3-hydroxybutanoate [cytosol] + H+ [cytosol] -> (R)-3-hydroxybutanoate [mitochondria] + H+ [mitochondria]. MAR05016, encoded by SLC16A1. PMID 12739169, 18305372.
- (R)-3-hydroxybutanoate [mitochondria] + H+ [inner mitochondria] -> (R)-3-hydroxybutanoate [cytosol] + H+ [mitochondria]. MAR05015, no gene assigned.
- folate [extracellular] + HCO3- [cytosol] -> folate [cytosol] + HCO3- [extracellular]. Folate Transport by OATP, encoded by SLCO1A2 or SLCO1B1. Closed in the default model.
- hydroxide [extracellular] + THF [cytosol] <-> hydroxide [cytosol] + THF [extracellular]. MAR07685, encoded by SLC19A1. PMID 9602167.
- hydroxide [cytosol] + thiamin-P [extracellular] <-> hydroxide [extracellular] + thiamin-P [cytosol]. MAR07686, encoded by SLC19A1. PMID 9602167.
- 3 hydroxide [extracellular] + thiamin-PPP [cytosol] -> 3 hydroxide [cytosol] + thiamin-PPP [extracellular]. MAR07687, encoded by SLC19A1. PMID 9602167.
- hydroxide [cytosol] + thiamin-P [mitochondria] -> hydroxide [mitochondria] + thiamin-P [cytosol]. MAR08745, no gene assigned. Closed in the default model.
- H2O [cytosol] + thiamin-P [extracellular] <-> H2O [extracellular] + thiamin-P [cytosol]. Thiamine Monophosphate Transport in via Anion Antiport, encoded by SLC19A1. PMID 10542220, 14770311.
- H2O [mitochondria] + thiamin-P [cytosol] <-> H2O [cytosol] + thiamin-P [mitochondria]. Thiamine Monophosphate Transport, Mitochondrial, no gene assigned. PMID 12014993, 9755848.
- 20alpha-hydroxy-4-pregnen-3-one [extracellular] + hydroxide [cytosol] <-> 20alpha-hydroxy-4-pregnen-3-one [cytosol] + hydroxide [extracellular]. Hydroxyprogesterone Transport, Antiport, encoded by SLC19A1. PMID 17687501.